Purine metabolism in Lacticaseibacillus rhamnosus CASL
Subsystem of Lactobacillus rhamnosus CASL (Tjmoutinho/Lactobacillus), a genome-scale metabolic model of Lacticaseibacillus rhamnosus CASL. It holds 52 reactions and 39 genes.
The model file names no subsystems; reactions are grouped by the subsystem or pathway that their identifiers have in BiGG, VMH, KEGG or MetaCyc, so a group may be only a fragment of its pathway.

1. ATP phosphohydrolase (protein-secreting), EC 3.6.1.15, 3.6.1.3, 3.6.1.5
   H2O + ATP => ADP + Phosphate + H+  (cytosol)
   Genes: 1078018_._5_._peg_._515 or 1078018_._5_._peg_._994

2. guanosine-3',5'-bis(diphosphate) 3'-diphosphohydrolase, EC 3.1.7.2
   H2O + Guanosine 3',5'-bis(diphosphate) => PPi + GDP  (cytosol)
   Genes: 1078018_._5_._peg_._2295

3. ATP:AMP phosphotransferase, EC 2.7.4.3
   ATP + AMP + H+ <=> 2 ADP  (cytosol)
   Genes: 1078018_._5_._peg_._1725

4. 2'-Deoxyguanosine 5'-triphosphate:oxydized-thioredoxin 2'-oxidoreductase, EC 1.17.4.2
   GTP + trdrd => H2O + dGTP + trdox  (cytosol)
   Genes: 1078018_._5_._peg_._531

5. ATP:dGDP phosphotransferase, EC 2.7.4.6
   ATP + dGDP <=> ADP + dGTP  (cytosol)
   Genes: 1078018_._5_._peg_._868

6. ATP:deoxyguanosine 5'-phosphotransferase, EC 2.7.1.113
   ATP + Deoxyguanosine <=> ADP + H+ + dGMP  (cytosol)
   Genes: (1078018_._5_._peg_._314 and 1078018_._5_._peg_._314) or 1078018_._5_._peg_._314

7. ATP:(d)GMP phosphotransferase, EC 2.7.4.12, 2.7.4.8
   ATP + H+ + dGMP <=> ADP + dGDP  (cytosol)
   Genes: 1078018_._5_._peg_._481 or 1078018_._5_._peg_._481

8. 5-phosphoribosylamine:diphosphate phospho-alpha-D-ribosyltransferase (glutamate-amidating), EC 2.4.2.14
   H2O + L-Glutamine + PRPP => PPi + L-Glutamate + H+ + 5-Phosphoribosylamine  (cytosol)
   Genes: 1078018_._5_._peg_._2481 or 1078018_._5_._peg_._2647

9. 5-Phospho-D-ribosylamine:glycine ligase (ADP-forming), EC 6.3.4.13
   ATP + Glycine + 5-Phosphoribosylamine => ADP + Phosphate + H+ + GAR  (cytosol)
   Genes: 1078018_._5_._peg_._1772

10. 10-Formyltetrahydrofolate:5'-phosphoribosylglycinamide formyltransferase, EC 2.1.2.2
   10-Formyltetrahydrofolate + GAR <=> H+ + Tetrahydrofolate + N-Formyl-GAR  (cytosol)
   Genes: 1078018_._5_._peg_._2479 or 1078018_._5_._peg_._2479

11. 10-Formyltetrahydrofolate:5'-phosphoribosyl-5-amino-4-imidazolecarboxamide formyltransferase, EC 2.1.2.3
   10-Formyltetrahydrofolate + AICAR <=> Tetrahydrofolate + FAICAR  (cytosol)
   Genes: 1078018_._5_._peg_._2478 and 1078018_._5_._peg_._2478

12. IMP 1,2-hydrolase (decyclizing), EC 2.1.2.3, 3.5.4.10
   H2O + IMP <=> FAICAR  (cytosol)
   Genes: 1078018_._5_._peg_._2478 and 1078018_._5_._peg_._2478

13. 5'-Phosphoribosylformylglycinamide:L-glutamine amido-ligase (ADP-forming), EC 6.3.5.3
   H2O + ATP + L-Glutamine + N-Formyl-GAR => ADP + Phosphate + L-Glutamate + H+ + 5'-Phosphoribosylformylglycinamidine  (cytosol)
   Genes: 1078018_._5_._peg_._2482 and 1078018_._5_._peg_._2483 and 1078018_._5_._peg_._2484

14. 2-(Formamido)-N1-(5-phosphoribosyl)acetamidine cyclo-ligase (ADP-forming), EC 6.3.3.1
   ATP + 5'-Phosphoribosylformylglycinamidine <=> ADP + Phosphate + H+ + AIR  (cytosol)
   Genes: 1078018_._5_._peg_._2480 or 1078018_._5_._peg_._2480

15. ATP:GDP phosphotransferase, EC 2.7.4.6
   ATP + GDP <=> ADP + GTP  (cytosol)
   Genes: 1078018_._5_._peg_._868

16. guanosine:phosphate alpha-D-ribosyltransferase, EC 2.4.2.1, 2.4.2.15
   Phosphate + Guanosine <=> Guanine + Ribose 1-phosphate  (cytosol)
   Genes: 1078018_._5_._peg_._637

17. GMP:diphosphate 5-phospho-alpha-D-ribosyltransferase, EC 2.4.2.22, 2.4.2.7, 2.4.2.8
   PRPP + Guanine => PPi + H+ + GMP  (cytosol)
   Genes: 1078018_._5_._peg_._769

18. inosine-5'-phosphate:NADP+ oxidoreductase (aminating), EC 1.6.6.8, 1.7.1.7
   NADPH + 2 H+ + GMP => NADP + NH3 + IMP  (cytosol)
   Genes: 1078018_._5_._peg_._1380

19. IMP:L-aspartate ligase (GDP-forming), EC 6.3.4.4
   GTP + L-Aspartate + IMP => Phosphate + GDP + 2 H+ + Adenylosuccinate  (cytosol)
   Genes: 1078018_._5_._peg_._523

20. N6-(1,2-dicarboxyethyl)AMP AMP-lyase (fumarate-forming), EC 4.3.2.2
   Adenylosuccinate <=> AMP + Fumarate  (cytosol)
   Genes: 1078018_._5_._peg_._1040 or 1078018_._5_._peg_._1040

21. 1-(5'-Phosphoribosyl)-5-amino-4-(N-succinocarboxamide)-imidazole AMP-lyase, EC 4.3.2.2
   SAICAR <=> H+ + Fumarate + AICAR  (cytosol)
   Genes: 1078018_._5_._peg_._1040 or 1078018_._5_._peg_._1040

22. IMP:NAD+ oxidoreductase, EC 1.1.1.205
   H2O + NAD + IMP <=> NADH + H+ + XMP  (cytosol)
   Genes: 1078018_._5_._peg_._586

23. ATP:GMP phosphotransferase, EC 2.7.4.8
   ATP + H+ + GMP <=> ADP + GDP  (cytosol)
   Genes: 1078018_._5_._peg_._481 or 1078018_._5_._peg_._481

24. Deoxyguanosine:orthophosphate ribosyltransferase, EC 2.4.2.1, 2.4.2.4
   Phosphate + Deoxyguanosine <=> Guanine + deoxyribose-1-phosphate  (cytosol)
   Genes: 1078018_._5_._peg_._637

25. Guanine aminohydrolase, EC 3.5.4.3
   H2O + H+ + Guanine => NH3 + XAN  (cytosol)
   Genes: 1078018_._5_._peg_._2375 or 1078018_._5_._peg_._2623

26. XMP:pyrophosphate phosphoribosyltransferase, EC 2.4.2.22, 2.4.2.8
   PRPP + XAN => PPi + H+ + XMP  (cytosol)
   Genes: 1078018_._5_._peg_._769 or 1078018_._5_._peg_._1043

27. Xanthosine:orthophosphate ribosyltransferase, EC 2.4.2.-, 2.4.2.1
   Phosphate + Xanthosine <=> XAN + Ribose 1-phosphate  (cytosol)
   Genes: 1078018_._5_._peg_._637

28. inosine:phosphate alpha-D-ribosyltransferase, EC 2.4.2.1, 2.4.2.15
   Phosphate + Inosine <=> HYXN + Ribose 1-phosphate  (cytosol)
   Genes: 1078018_._5_._peg_._637

29. IMP:diphosphate phospho-D-ribosyltransferase, EC 2.4.2.8
   PRPP + HYXN => PPi + H+ + IMP  (cytosol)
   Genes: 1078018_._5_._peg_._769

30. Deoxyinosine:orthophosphate ribosyltransferase, EC 2.4.2.1, 2.4.2.4
   Phosphate + Deoxyinosine <=> HYXN + deoxyribose-1-phosphate  (cytosol)
   Genes: 1078018_._5_._peg_._637

31. Deoxyadenosine:orthophosphate ribosyltransferase, EC 2.4.2.1
   Phosphate + Deoxyadenosine <=> Adenine + deoxyribose-1-phosphate  (cytosol)
   Genes: 1078018_._5_._peg_._637

32. AMP:diphosphate phospho-D-ribosyltransferase, EC 2.4.2.7, 2.4.2.8
   PRPP + Adenine => PPi + AMP + H+  (cytosol)
   Genes: 1078018_._5_._peg_._2270

33. Adenosine:phosphate alpha-D-ribosyltransferase, EC 2.4.2.1
   Phosphate + Adenosine <=> Adenine + Ribose 1-phosphate  (cytosol)
   Genes: 1078018_._5_._peg_._637

34. urate-3-ribonucleoside:phosphate D-ribosyltransferase, EC 2.4.2.16
   Phosphate + Urate-3-ribonucleoside <=> Urate + Ribose 1-phosphate  (cytosol)
   Genes: 1078018_._5_._peg_._2624

35. 1-(5-Phosphoribosyl)-5-amino-4-carboxyimidazole:L-aspartate ligase (ADP-forming), EC 6.3.2.6
   ATP + L-Aspartate + 5'-Phosphoribosyl-4-carboxy-5-aminoimidazole => ADP + Phosphate + H+ + SAICAR  (cytosol)
   Genes: 1078018_._5_._peg_._2485 or 1078018_._5_._peg_._2480

36. ATP:IDP phosphotransferase, EC 2.7.4.6
   ATP + IDP <=> ADP + ITP  (cytosol)
   Genes: 1078018_._5_._peg_._868

37. ADPribose ribophosphohydrolase, EC 3.6.1.-, 3.6.1.13, 3.6.1.21
   H2O + ADPribose => AMP + 2 H+ + ribose-5-phosphate  (cytosol)
   Genes: 1078018_._5_._peg_._2021 or 1078018_._5_._peg_._2123

38. ATP:deoxyadenosine 5'-phosphotransferase, EC 2.7.1.76
   ATP + Deoxyadenosine <=> ADP + H+ + dAMP  (cytosol)
   Genes: 1078018_._5_._peg_._314 and 1078018_._5_._peg_._314

39. ATP:dAMP phosphotransferase, EC 2.7.4.11, 2.7.4.3
   ATP + H+ + dAMP <=> ADP + dADP  (cytosol)
   Genes: 1078018_._5_._peg_._1725

40. ATP:dADP phosphotransferase, EC 2.7.4.6
   ATP + dADP <=> ADP + dATP  (cytosol)
   Genes: 1078018_._5_._peg_._868

41. 2'-Deoxyadenosine 5'-diphosphate:oxidized-thioredoxin 2'-oxidoreductase, EC 1.17.4.1
   ADP + trdrd => H2O + dADP + trdox  (cytosol)
   Genes: 1078018_._5_._peg_._1990 and 1078018_._5_._peg_._1991 and 1078018_._5_._peg_._2229

42. ATP:GTP 3'-diphosphotransferase, EC 2.7.6.5
   ATP + GTP <=> AMP + 2 H+ + Guanosine 5'-triphosphate,3'-diphosphate  (cytosol)
   Genes: 1078018_._5_._peg_._2295 or 1078018_._5_._peg_._1371

43. ATP diphosphate-lyase (cyclizing; 3',5'-cyclic-AMP-forming), EC 4.6.1.1
   ATP => PPi + H+ + cAMP  (cytosol)
   Genes: 1078018_._5_._peg_._1370 or 1078018_._5_._peg_._1370

44. 2',3'-Cyclic AMP 3'-nucleotidohydrolase, EC 3.1.4.16
   H2O + 2',3'-Cyclic AMP => H+ + 3'-AMP  (cytosol)
   Genes: 1078018_._5_._peg_._353

45. 2',3'-Cyclic GMP 3'-nucleotidohydrolase, EC 3.1.4.16
   H2O + 2',3'-Cyclic GMP => H+ + Gp  (cytosol)
   Genes: 1078018_._5_._peg_._353

46. ATP:adenosine 5'-phosphotransferase, EC 2.7.1.20, 2.7.1.74
   ATP + Adenosine <=> ADP + AMP + H+  (cytosol)
   Genes: 1078018_._5_._peg_._404

47. 2'-Deoxyguanosine 5'-diphosphate:oxidized-thioredoxin 2'-oxidoreductase, EC 1.17.4.1
   GDP + trdrd => H2O + dGDP + trdox  (cytosol)
   Genes: 1078018_._5_._peg_._1990 and 1078018_._5_._peg_._1991 and 1078018_._5_._peg_._2229

48. 5-Hydroxyisourate amidohydrolase, EC 3.5.2.17
   H2O + 5-Hydroxyisourate => H+ + 5-Hydroxy-2-oxo-4-ureido-2,5-dihydro-1H-imidazole-5-carboxylate  (cytosol)
   Genes: 1078018_._5_._peg_._2135

49. rxn04457
   5-Hydroxy-2-oxo-4-ureido-2,5-dihydro-1H-imidazole-5-carboxylate => CO2 + (R)-Allantoin  (cytosol)

50. Deoxyadenosine aminohydrolase, EC 3.5.4.4
   H2O + H+ + Deoxyadenosine => NH3 + Deoxyinosine  (cytosol)
   Genes: 1078018_._5_._peg_._2623

51. Adenosine aminohydrolase, EC 3.5.4.4
   H2O + H+ + Adenosine => NH3 + Inosine  (cytosol)
   Genes: 1078018_._5_._peg_._2623

52. 2'-Deoxyadenosine 5'-triphosphate:oxydized-thioredoxin 2'-oxidoreductase, EC 1.17.4.2
   ATP + trdrd => H2O + dATP + trdox  (cytosol)
   Genes: 1078018_._5_._peg_._531

Genes: 1078018_._5_._peg_._769, 1078018_._5_._peg_._515, 1078018_._5_._peg_._994, 1078018_._5_._peg_._637, 1078018_._5_._peg_._1040, 1078018_._5_._peg_._2295, 1078018_._5_._peg_._1380, 1078018_._5_._peg_._1725, 1078018_._5_._peg_._531, 1078018_._5_._peg_._314, 1078018_._5_._peg_._2270, 1078018_._5_._peg_._2481, 1078018_._5_._peg_._2647, 1078018_._5_._peg_._868, 1078018_._5_._peg_._523, 1078018_._5_._peg_._481, 1078018_._5_._peg_._2485, 1078018_._5_._peg_._2480, 1078018_._5_._peg_._1043, 1078018_._5_._peg_._2478, 1078018_._5_._peg_._2021, 1078018_._5_._peg_._2123, 1078018_._5_._peg_._1772, 1078018_._5_._peg_._2624, 1078018_._5_._peg_._1990, 1078018_._5_._peg_._1991, 1078018_._5_._peg_._2229, 1078018_._5_._peg_._1371, 1078018_._5_._peg_._1370, 1078018_._5_._peg_._353, 1078018_._5_._peg_._586, 1078018_._5_._peg_._2482, 1078018_._5_._peg_._2483, 1078018_._5_._peg_._2484, 1078018_._5_._peg_._404, 1078018_._5_._peg_._2135, 1078018_._5_._peg_._2375, 1078018_._5_._peg_._2623, 1078018_._5_._peg_._2479